One subsystem of Lactobacillus rhamnosus strain Lrh45 (Tjmoutinho/Lactobacillus), a genome-scale metabolic model of Lacticaseibacillus rhamnosus: 3 reactions and 5 genes.
The model file names no subsystems; reactions are grouped by the subsystem or pathway that their identifiers have in BiGG, VMH, KEGG or MetaCyc, so a group may be only a fragment of its pathway.

- L-Glutamate <-> D-Glutamate in the cytosol. glutamate racemase (EC 5.1.1.3), encoded by (47715_._174_._peg_._1135 or 47715_._174_._peg_._1905) or 47715_._174_._peg_._2171.
- ATP + D-Glutamate + UDP-N-acetylmuramoyl-L-alanine -> ADP + Phosphate + H+ + UDP-N-acetylmuramoyl-L-alanyl-D-glutamate in the cytosol. UDP-N-acetylmuramoyl-L-alanine:D-glutamate ligase(ADP-forming) (EC 6.3.2.9), encoded by 47715_._174_._peg_._1579 or 47715_._174_._peg_._2595.
- ATP + L-Alanine + UDP-MurNAc -> ADP + Phosphate + H+ + UDP-N-acetylmuramoyl-L-alanine in the cytosol. UDP-N-acetylmuramate:L-alanine ligase (ADP-forming) (EC 6.3.2.8), no gene assigned.

Genes: 47715_._174_._peg_._1579, 47715_._174_._peg_._2595, 47715_._174_._peg_._1135, 47715_._174_._peg_._1905, 47715_._174_._peg_._2171

Subsystem: D-Glutamine and D-glutamate metabolism